Riboflavin metabolism in an organism or community that the file does not name
Subsystem of SRR9274819.asm1 (Gibbons-Lab/2021_microbiome_course_data), a genome-scale metabolic model of an organism or community that the file does not name. It holds 3 reactions and 2 genes.
The model file names no subsystems; reactions are grouped by the subsystem or pathway that their identifiers have in BiGG, VMH, KEGG or MetaCyc, so a group may be only a fragment of its pathway.

- FMN C17H19N4O9P + H2O => Phosphate + Riboflavin C17H20N4O6 in the cytosol. Acid phosphatase (FMN) (EC 3.1.3.102, 3.1.3.2), encoded by k141_23_146.
- GTP + 3 H2O => 2 5 Diamino 6 hydroxy 4 5 phosphoribosylamino pyrimidine + Formate + 2 H+ + Diphosphate in the cytosol. GTP cyclohydrolase II, no gene assigned.
- 2 5 Diamino 6 hydroxy 4 5 phosphoribosylamino pyrimidine + H2O + H+ => 5-Amino-6-(5'-phosphoribosylamino)uracil + Ammonium in the cytosol. Diaminohydroxyphosphoribosylaminopyrimidine deaminase, encoded by k141_3_18.